Pathway: Phosphonate and phosphinate metabolism - Mesorhizobium sp. ANAO-SY3R2
KEGG pathway mess00440
Organism: Mesorhizobium sp. ANAO-SY3R2 (Prokaryotes > Bacteria > Alphaproteobacteria > Mesorhizobium)
The steps and any description are KEGG's general ones. This genome's genes are matched to them by orthology.
Class: Metabolism > Metabolism of other amino acids

Natural products containing carbon-phosphorous bonds, so-called C-P compounds, are derivatives of phosphonate and phosphinate with substitution of alkyl group for hydrogen of phosphorus-hydrogen bonds. C-P compounds have been found in many organisms, but only protists and bacteria, mostly Actinobacteria, have biosynthetic capacity. A common reaction in the biosynthetic pathway is C-P bond forming reaction from phosphoenolpyruvate (PEP) to phosphonopyruvate (PnPy) catalyzed by PEP phosphomutase. 2-Aminoethylphosphonate (AEP) is the most abundant C-P compound in the natural world. AEP derivatives include phosphonoprotein, phosphonoglycan, and phosphonolipid. Other known C-P compounds are bioactive substances used in medicine (antibiotics) and agriculture (herbicide) such as fosfomycin, FR-33289, rhizocticin, and bialaphos.

Reactions:
* Methylphosphonate => alpha-D-Ribose 1-methylphosphonate 5-triphosphate. ATP + Methylphosphonate <=> alpha-D-Ribose 1-methylphosphonate 5-triphosphate + Adenine (R10185, EC 2.7.8.37). Catalysed by alpha-D-ribose 1-methylphosphonate 5-triphosphate synthase subunit PhnL: phnL (ABSY17_08495); alpha-D-ribose 1-methylphosphonate 5-triphosphate synthase subunit PhnI: ABSY17_08510; alpha-D-ribose 1-methylphosphonate 5-triphosphate synthase subunit PhnH: phnH (ABSY17_08515); alpha-D-ribose 1-methylphosphonate 5-triphosphate synthase subunit PhnG: phnG (ABSY17_08520).
* alpha-D-Ribose 1-methylphosphonate 5-triphosphate => alpha-D-Ribose 1-methylphosphonate 5-phosphate. alpha-D-Ribose 1-methylphosphonate 5-triphosphate + H2O <=> alpha-D-Ribose 1-methylphosphonate 5-phosphate + Diphosphate (R10186, EC 3.6.1.63). Catalysed by alpha-D-ribose 1-methylphosphonate 5-triphosphate diphosphatase: ABSY17_08445.
* alpha-D-Ribose 1-methylphosphonate 5-phosphate => Methane + alpha-D-Ribose 1,2-cyclic phosphate 5-phosphate. alpha-D-Ribose 1-methylphosphonate 5-phosphate + S-Adenosyl-L-methionine + Reduced acceptor <=> alpha-D-Ribose 1,2-cyclic phosphate 5-phosphate + Methane + L-Methionine + 5'-Deoxyadenosine + Acceptor (R10204, EC 4.7.1.1). Catalysed by alpha-D-ribose 1-methylphosphonate 5-phosphate C-P lyase: ABSY17_08505.
* alpha-D-Ribose 1,2-cyclic phosphate 5-phosphate => D-Ribose 1,5-bisphosphate. alpha-D-Ribose 1,2-cyclic phosphate 5-phosphate + H2O <=> D-Ribose 1,5-bisphosphate (R10205, EC 3.1.4.55). Catalysed by phosphoribosyl 1,2-cyclic phosphate phosphodiesterase: ABSY17_13785.
